AGORA2 Salmonella enterica subsp enterica serovar Agona str 45 E 09: Plant polysaccharide degradation
Organism: Salmonella enterica subsp enterica serovar Agona str 45 E 09
6 reactions and 4 genes.

reaction | equation | compartment | EC | gene rule | PMID
ABGAFT: UDP-apiose:apigenin 7-O-beta-D-glucoside 2-O-beta-D-apiofuranosyltransferase | Apigenin 7-O-beta-D-glucoside + UDP-apiose ⇌ Apigenin 7-O-[beta-D-apiosyl-(1->2)-beta-D-glucoside] + H+ + UDP | cytosol | - | SA45_RS22870 | -
ARABASE3epp: arabinotriose arabinosidase, periplasmatic | Arabinotriose + 2 H2O → 3 L-arabinose | periplasm | - | - | -
ARABPT: ATP:L-arabinose 1-phosphotransferase | L-arabinose + ATP ⇌ ADP + beta-L-Arabinose 1-phosphate | cytosol | - | SA45_RS17590 or WP_000143953.1 | -
GALS3: a-galactosidase (melibiose) | H2O + Melibiose → D-Galactose + D-glucose | cytosol | 3.2.1.22 | SA45_RS11460 | -
STYSGH: a-galactosidase (stachyose) | H2O + Stachyose ⇌ D-Galactose + Raffinose | cytosol | 3.2.1.22 | SA45_RS11460 | -
RAFGH: Raffinose galactohydrolase | H2O + Raffinose → D-Galactose + Sucrose | cytosol | 3.2.1.22 | SA45_RS11460 | -